Pseudomonas_aeruginosa_F63912_SEED_model (liaochen1988/Source_code_for_Pseudomonas_Metabolomics_Paper): Biosynthesis of unsaturated fatty acids
Organism: Pseudomonas aeruginosa
10 reactions and 1 gene.
The model file names no subsystems; reactions are grouped by the subsystem or pathway that their identifiers have in BiGG, VMH, KEGG or MetaCyc, so a group may be only a fragment of its pathway.

- H2O + (7Z,10Z,13Z,16Z)-Docosatetraenoyl-CoA <-> CoA + 2 H+ + Adrenic acid in the cytosol_0. rxn11726 (EC 3.1.2.-), encoded by fig|287.6618.peg.1429.
- H2O + Nervonoyl-CoA <-> CoA + 2 H+ + Nervonic acid in the cytosol_0. rxn11723 (EC 3.1.2.-), encoded by fig|287.6618.peg.1429.
- H2O + (7Z,10Z,13Z,16Z,19Z)-Docosapentaenoyl-CoA <-> CoA + 2 H+ + Docosapentaenoic acid in the cytosol_0. rxn11724 (EC 3.1.2.-), encoded by fig|287.6618.peg.1429.
- H2O + Icosenoyl-CoA <-> CoA + 2 H+ + Icosenoic acid in the cytosol_0. rxn11721 (EC 3.1.2.-), encoded by fig|287.6618.peg.1429.
- H2O + Behenoyl-CoA <-> CoA + H+ + Docosanoate in the cytosol_0. rxn11719 (EC 3.1.2.-), encoded by fig|287.6618.peg.1429.
- H2O + Docosenoyl-CoA <-> CoA + 2 H+ + Erucic acid in the cytosol_0. rxn11722 (EC 3.1.2.-), encoded by fig|287.6618.peg.1429.
- H2O + (13Z,16Z)-Docosadi-13,16-enoyl-CoA <-> CoA + 2 H+ + 13,16-Docosadienoic acid in the cytosol_0. rxn11801 (EC 3.1.2.-), encoded by fig|287.6618.peg.1429.
- H2O + (11Z,14Z,17Z)-Icosatrienoyl-CoA <-> CoA + 2 H+ + ETA in the cytosol_0. rxn11727 (EC 3.1.2.-), encoded by fig|287.6618.peg.1429.
- H2O + Lignoceroyl-CoA <-> CoA + 2 H+ + tetracosanoate in the cytosol_0. rxn11720 (EC 3.1.2.-), encoded by fig|287.6618.peg.1429.
- H2O + (11Z,14Z)-Icosadienoyl-CoA <-> CoA + 2 H+ + Icosadienoic acid in the cytosol_0. rxn11725 (EC 3.1.2.-), encoded by fig|287.6618.peg.1429.